One subsystem of AGORA2 Escherichia coli KTE181, a genome-scale metabolic model of Escherichia coli KTE181, version 2.01: 3 reactions and 7 genes.

1. 3-Sulfoalanine Carboxy-Lyase, EC 4.1.1.15, 4.1.1.29
   L-cysteate(1-) + H+ → CO2 + Taurine  (cytosol)
   Genes: WP_001295380.1 or WP_000978649.1
   Rhea 25224; KEGG R01682; MetaNetX MNXR101032

2. L-arginine:taurine amidinotransferase
   L-arginine + Taurine ⇌ Ornithine + Taurocyamine  (cytosol)
   Genes: A139_RS02980 or A139_RS22725 or A139_RS13395 or A139_RS05465

3. Hypotaurine:NAD+ Oxidoreductase
   H2O + Hypotaurine + NAD+ ⇌ H+ + NADH + Taurine  (cytosol)
   Genes: WP_000160811.1
   MetaNetX MNXR105333

Genes: WP_001295380.1, WP_000978649.1, A139_RS02980, A139_RS22725, A139_RS13395, A139_RS05465, WP_000160811.1

Subsystem: Taurine and hypotaurine metabolism